AGORA2 Campylobacter jejuni subsp jejuni RB922: Pentose phosphate pathway
Organism: Campylobacter jejuni subsp jejuni RB922
10 reactions and 14 genes.

1. gluconate 2-dehydrogenase (acceptor), EC 1.1.99.3
   Flavin adenine dinucleotide oxidized + D-gluconate => 2-Dehydro-D-gluconate + Flavin adenine dinucleotide reduced  (cytosol)
   Genes: CJMHH2_RS07845

2. arabinose isomerase, EC 5.3.1.3
   D-Arabinose <=> D-ribulose  (cytosol)

3. Sedoheptulose 1,7-bisphosphate D-glyceraldehyde-3-phosphate-lyase, EC 4.1.2.13
   Sedoheptulose 1,7-bisphosphate <=> Dihydroxyacetone phosphate + D-Erythrose 4-phosphate  (cytosol)
   Genes: CJMHH2_RS03795

4. Transaldolase, EC 2.2.1.2
   Glyceraldehyde 3-phosphate + Sedoheptulose 7-phosphate <=> D-Erythrose 4-phosphate + D-Fructose 6-phosphate  (cytosol)
   Genes: WP_002852093.1

5. Transketolase, EC 2.2.1.1
   D-Erythrose 4-phosphate + D-xylulose 5-phosphate(2-) <=> D-Fructose 6-phosphate + Glyceraldehyde 3-phosphate  (cytosol)
   Genes: WP_002858130.1 or CJMHH2_RS01655

6. D-xylulose-5-phosphate:thiamin diphosphate glycolaldehydetransferase
   proton + Thiamine diphosphate + D-xylulose 5-phosphate(2-) <=> alpha,beta-Dihydroxyethyl-ThDP + Glyceraldehyde 3-phosphate  (cytosol)
   Genes: WP_002858717.1

7. Transketolase, EC 2.2.1.1
   alpha-D-Ribose 5-phosphate + D-xylulose 5-phosphate(2-) <=> Glyceraldehyde 3-phosphate + Sedoheptulose 7-phosphate  (cytosol)
   Genes: WP_002858130.1 or CJMHH2_RS01655

8. Phosphoribosylpyrophosphate Synthetase, EC 2.7.6.1
   ATP + alpha-D-Ribose 5-phosphate <=> AMP + proton + 5-Phospho-alpha-D-ribose 1-diphosphate  (cytosol)
   Genes: WP_002853293.1 or CJMHH2_RS06410

9. Ribose-5-Phosphate Isomerase, EC 5.3.1.6
   alpha-D-Ribose 5-phosphate <=> D-ribulose 5-phosphate(2-)  (cytosol)
   Genes: WP_002853308.1 or CJMHH2_RS06445

10. Ribulose 5-Phosphate 3-Epimerase, EC 5.1.3.1
   D-ribulose 5-phosphate(2-) <=> D-xylulose 5-phosphate(2-)  (cytosol)
   Genes: (CJMHH2_RS07530 or WP_002858571.1) or (CJMHH2_RS03915 or WP_002858190.1)

Genes: CJMHH2_RS07845, CJMHH2_RS03795, WP_002853293.1, CJMHH2_RS06410, CJMHH2_RS07530, WP_002858571.1, CJMHH2_RS03915, WP_002858190.1, WP_002853308.1, CJMHH2_RS06445, WP_002852093.1, WP_002858717.1, WP_002858130.1, CJMHH2_RS01655